# Xylene degradation - Staphylococcus aureus 08BA02176 (LA-MRSA)
KEGG pathway saub00622
Organism: Staphylococcus aureus 08BA02176 (LA-MRSA) (Prokaryotes > Bacteria > Bacilli > Staphylococcus)
Derived from the reference map by orthology, which does not show that the pathway is active here.
Class: Metabolism > Xenobiotics biodegradation and metabolism

Reactions:
4-Methylcatechol => 2-Hydroxy-5-methyl-cis,cis-muconic semialdehyde. 4-Methylcatechol + Oxygen <=> 2-Hydroxy-5-methyl-cis,cis-muconic semialdehyde (R05295, EC 1.13.11.2). Catalysed by catechol 2,3-dioxygenase: C248_2580, C248_1223.
2-Hydroxy-5-methyl-cis,cis-muconate <=> 2-Oxo-5-methyl-cis-muconate (R05389, EC 5.3.2.6). Catalysed by 4-oxalocrotonate tautomerase: C248_1401.
2,3-Dihydroxytoluene => 2-Hydroxy-6-keto-2,4-heptadienoate. 2,3-Dihydroxytoluene + Oxygen <=> 2-Hydroxy-6-keto-2,4-heptadienoate (R04089, EC 1.13.11.2). Catalysed by catechol 2,3-dioxygenase: C248_2580, C248_1223.
